Folate Metabolism in an organism or community that the file does not name
Subsystem of iSMUL-20150520-smul33 (euba/BacArena), a genome-scale metabolic model of an organism or community that the file does not name. It holds 6 reactions and 4 genes.

1. glycolaldehyde dehydrogenase EC-1.2.1.21
   H2O + NAD+ + glycolaldehyde → glycolate + NADH + 2 H+  (cytosol)
   Genes: SMUL_1221

2. GCVMULTI-RXN None, EC 1.4.4.2, 1.8.1.4, 2.1.2.10
   glycine + tetrahydrofolate + NAD+ → ammonium + NADH + CO2 + 5,10-methylenetetrahydrofolate  (cytosol)

3. methylenetetrahydrofolate reductase [NAD(P)H] EC-1.5.1.20
   H+ + NADH + 5,10-methylenetetrahydrofolate → NAD+ + 5-methyl-tetrahydrofolate  (cytosol)
   Genes: SMUL_0283

4. methylenetetrahydrofolate dehydrogenase (NADP+) EC-1.5.1.5
   NADP+ + 5,10-methylenetetrahydrofolate ⇌ NADPH + 5,10-methenyltetrahydrofolate  (cytosol)
   Genes: SMUL_1061

5. methenyltetrahydrofolate cyclohydrolase EC-3.5.4.9, EC 1.5.1.15
   5,10-methenyltetrahydrofolate + H2O ⇌ H+ + 10-formyl-tetrahydrofolate  (cytosol)
   Genes: SMUL_1061

6. formyltetrahydrofolate deformylase EC-3.5.1.10
   10-formyl-tetrahydrofolate + H2O → formate + H+ + tetrahydrofolate  (cytosol)
   Genes: SMUL_2152